One subsystem of Path2Models BMID000000141369, a genome-scale metabolic model of Clostridium perfringens (strain SM101 / Type A): 7 reactions and 7 genes.
The model assigns no subsystems; reactions are grouped by the KEGG pathway of their KEGG reaction, so a group may be only a fragment of its pathway. Arrows are two-way because the pipeline did not curate directions.

1. R05351, EC 1.1.1.-
   H(+) + NADH(2-) + acetyl-CoA(4-) <-> CoA + oxirane + NAD(+)  (intracellular)
   Genes: CPR_0842 or CPR_1265

2. trans-3-Chloro-2-propene-1-ol:NAD+ oxidoreductase, EC 1.1.1.1
   H(+) + NADH(2-) + trans-3-Chloroallyl aldehyde <-> 3-chloroprop-2-en-1-ol + NAD(+)  (intracellular)
   Genes: CPR_0442 or CPR_2540

3. cis-3-chloro-2-propene-1-ol:NAD+ oxidoreductase, EC 1.1.1.1
   H(+) + NADH(2-) + cis-3-Chloroallyl aldehyde <-> cis-3-chloroprop-2-en-1-ol + NAD(+)  (intracellular)
   Genes: CPR_0442 or CPR_2540

4. Chloroacetaldehyde:NAD+ oxidoreductase, EC 1.2.1.-, 1.2.1.3
   2 H(+) + NADH(2-) + chloroacetate <-> chloroacetaldehyde + H2O + NAD(+)  (intracellular)
   Genes: CPR_2296

5. R05237, EC 1.2.1.3
   H2O + trans-3-Chloroallyl aldehyde <-> 2 H(+) + 3-chloroacrylate  (intracellular)
   Genes: CPR_2296

6. R05238, EC 1.2.1.3
   H2O + cis-3-Chloroallyl aldehyde <-> 2 H(+) + cis-3-Chloroacrylic acid  (intracellular)
   Genes: CPR_2296

7. Chloroacetic acid halidohydrolase, EC 3.8.1.10, 3.8.1.2, 3.8.1.3, 3.8.1.9
   H(+) + glycolate + Cl(-) <-> chloroacetate + H2O  (intracellular)
   Genes: MetaCyc_GI76_280_MONOMER or MetaCyc_GI76_1204_MONOMER

Subsystem: Chloroalkane and chloroalkene degradation